One subsystem of Oscillatoria_formosa_PCC_6407_net_KBase_model (jackmeersman/ComputationalBiologyResearch), a genome-scale metabolic model of Kamptonema formosum PCC 6407: 3 reactions and 2 genes.
The model file names no subsystems; reactions are grouped by the subsystem or pathway that their identifiers have in BiGG, VMH, KEGG or MetaCyc, so a group may be only a fragment of its pathway.

- H2O + NAD + 1-Hydroxy-2-naphthaldehyde <=> NADH + 2 H+ + 1-Hydroxy-2-naphthoate in the cytosol_0. rxn03921 (EC 1.2.1.-), encoded by kb|g.32187.CDS.2569.
- NADH + O2 + 2 H+ + 1-Hydroxy-2-naphthoate => H2O + NAD + CO2 + 1,2-Naphthalenediol in the cytosol_0. 1 hydroxy 2 naphthoate NADH oxygen oxidoreductase 2 hydroxylating decarboxylating (EC 1.14.13.1, 1.14.13.135), encoded by kb|g.32187.CDS.3589.
- H2O + NAD + o-Formylbenzoic acid <=> NADH + 2 H+ + Phthalate in the cytosol_0. 2 formylbenzoate NAD oxidoreductase (EC 1.2.1.78), encoded by kb|g.32187.CDS.2569.

Subsystem: Polycyclic aromatic hydrocarbon degradation